iJO1366_AC (Don86/mlardelli-zfin): Nitrogen Metabolism
Organism: Escherichia coli str. K-12 substr. MG1655
13 reactions and 16 genes.

- Dopamine + H2O + O2 => 3,4-Dihydroxyphenylacetaldehyde + Hydrogen peroxide + Ammonium in the periplasm. 4-(2-Aminoethyl)-1,2-benzenediol:oxygen oxidoreductase(deaminating)(flavin-containing) (EC 1.4.3.6), encoded by tynA.
- Allantoin + H2O => Allantoate + H+ in the cytosol. allantoinase (EC 3.5.2.5), encoded by allB.
- Cyanate + 3 H+ + Bicarbonate => 2 CO2 + Ammonium in the cytosol. Cyanate aminohydrolase (EC 4.2.1.104), encoded by cynS.
- H+ + NADH + 2 Nitric oxide => H2O + Nitrous oxide + NAD+ in the cytosol. NADH:flavorubredoxin oxidoreductase (EC 1.7.1.14), encoded by norV and norW.
- Ubiquinol-8 [cytosol] + Nitrate [periplasm] => Ubiquinone-8 [cytosol] + H2O [periplasm] + Nitrite [periplasm]. Nitrate reductase (Ubiquinol-8) (EC 1.7.99.4), encoded by (napB and napA) and napC and napG and napH.
- 3 Ubiquinol-8 [cytosol] + 2 H+ [periplasm] + Nitrite [periplasm] => 3 Ubiquinone-8 [cytosol] + 2 H2O [periplasm] + Ammonium [periplasm]. nitrite Reductase (Ubiquinole-8, periplasm), encoded by nrfA and nrfB and nrfC and nrfD.
- 3 Menaquinol 8 [cytosol] + 2 H+ [periplasm] + Nitrite [periplasm] => 3 Menaquinone 8 [cytosol] + 2 H2O [periplasm] + Ammonium [periplasm]. nitrite Reductase (Menaquinole-8, periplasm), encoded by nrfA and nrfB and nrfC and nrfD.
- Menaquinol 8 [cytosol] + Nitrate [periplasm] => Menaquinone 8 [cytosol] + H2O [periplasm] + Nitrite [periplasm]. Nitrate reductase (Menaquinol-8) (periplasm) (EC 1.7.99.4), encoded by (napB and napA) and napC.
- NADH + 2 Nitric oxide + 2 O2 => H+ + NAD+ + 2 Nitrate in the cytosol. nitric oxide dioxygenase (EC 1.14.12.17), encoded by hmp.
- NADPH + 2 Nitric oxide + 2 O2 => H+ + NADP+ + 2 Nitrate in the cytosol. nitric oxide dioxygenase (EC 1.14.12.17), encoded by hmp.
- H2O + O2 + Phenethylamine => Hydrogen peroxide + Ammonium + Phenylacetaldehyde in the periplasm. Phenethylamine oxidase (EC 1.4.3.6), encoded by tynA.
- H2O + O2 + Tyramine => 4-Hydroxyphenylacetaldehyde + Hydrogen peroxide + Ammonium in the periplasm. Tyramine:oxygen oxidoreductase(deaminating)(flavin-containing) (periplasm) (EC 1.4.3.6), encoded by tynA.
- 2 H+ + H2O + (-)-Ureidoglycolate => CO2 + Glyoxylate + 2 Ammonium in the cytosol. Ureidoglycolate hydrolase (EC 3.5.3.19), encoded by allA.

Genes: tynA, allB, cynS, norV, norW, napB, napA, napC, napG, napH, hmp, nrfA, nrfB, nrfC, nrfD, allA